One subsystem of model_Lplantarum_diamond_sampler (BioSystemsUM/merlinv4_paper), a genome-scale metabolic model of Lactiplantibacillus plantarum WCFS1: 11 reactions and 2 genes.

1. 1,2-Dihydronaphthalene-1,2-diol + NADP+ <=> Naphthalene-1,2-diol + NADPH + H+, EC 1.3.1.20
   1,2-Dihydronaphthalene-1,2-diol + NADP+ <-> H+ + NADPH + Naphthalene-1,2-diol  (inside)
   Genes: lp_1136
   KEGG R07015

2. Chloral hydrate + NADH + H+ <=> Trichloroethanol + NAD+ + H2O, EC 1.1.1.1
   H+ + NADH + Chloral hydrate <-> H2O + NAD+ + Trichloroethanol  (inside)
   Genes: lp_2873
   KEGG R07105

3. (1R,2S)-Naphthalene 1,2-oxide <=> 1-Naphthol
   (1R,2S)-Naphthalene 1,2-oxide <-> 1-Naphthol  (inside)
   KEGG R07009

4. (1S,2R)-Naphthalene 1,2-oxide <=> 1-Naphthol
   (1S,2R)-Naphthalene 1,2-oxide <-> 1-Naphthol  (inside)
   KEGG R07010

5. 1-(Methylnitrosoamino)-4-(3-pyridinyl)-1,4-butanediol <=> 5-(3-Pyridyl)-2-hydroxytetrahydrofuran + N-Nitrosomethanamine
   1-(Methylnitrosoamino)-4-(3-pyridinyl)-1,4-butanediol <-> N-Nitrosomethanamine + 5-(3-Pyridyl)-2-hydroxytetrahydrofuran  (inside)
   KEGG R09434

6. 4-Hydroxy-4-(methylnitrosoamino)-1-(3-pyridinyl)-1-butanone <=> 4-Oxo-1-(3-pyridyl)-1-butanone + N-Nitrosomethanamine
   4-Hydroxy-4-(methylnitrosoamino)-1-(3-pyridinyl)-1-butanone <-> N-Nitrosomethanamine + 4-Oxo-1-(3-pyridyl)-1-butanone  (inside)
   KEGG R09433

7. 4-[(Hydroxymethyl)nitrosoamino]-1-(3-pyridinyl)-1-butanone <=> 4-(Nitrosoamino)-1-(3-pyridinyl)-1-butanone + Formaldehyde
   4-[(Hydroxymethyl)nitrosoamino]-1-(3-pyridinyl)-1-butanone <-> Formaldehyde + 4-(Nitrosoamino)-1-(3-pyridinyl)-1-butanone  (inside)
   KEGG R09431

8. alpha-[3-[(Hydroxymethyl)nitrosoamino]propyl]-3-pyridinemethanol <=> alpha-[3-(Nitrosoamino)propyl]-3-pyridinemethanol + Formaldehyde
   alpha-[3-[(Hydroxymethyl)nitrosoamino]propyl]-3-pyridinemethanol <-> alpha-[3-(Nitrosoamino)propyl]-3-pyridinemethanol + Formaldehyde  (inside)
   KEGG R09432

9. 4-(N-Nitrosomethylamino)-1-(3-pyridyl)-1-butanone + NADPH + H+ <=> 4-(Methylnitrosamino)-1-(3-pyridyl)-1-butanol + NADP+, EC 1.1.1.184, 1.1.1.146, 1.3.1.20
   H+ + NADPH + 4-(N-Nitrosomethylamino)-1-(3-pyridyl)-1-butanone <-> NADP+ + 4-(Methylnitrosamino)-1-(3-pyridyl)-1-butanol  (inside)
   Genes: lp_1136
   KEGG R09420

10. (1R,2S)-Naphthalene 1,2-oxide <=> 2-Naphthol
   (1R,2S)-Naphthalene 1,2-oxide <-> 2-Naphthol  (inside)
   KEGG R07011

11. (1S,2R)-Naphthalene 1,2-oxide <=> 2-Naphthol
   (1S,2R)-Naphthalene 1,2-oxide <-> 2-Naphthol  (inside)
   KEGG R07012

Subsystem: Metabolism of xenobiotics by cytochrome P450